streptorubin B biosynthesis in Serinicoccus marinus
Subsystem of Serinicoccus-marinus (paromita98/RECONSTRUCTION-OF-GENOME-SCALE-METABOLIC-MODEL), a genome-scale metabolic model of Serinicoccus marinus. It holds 59 reactions and 6 genes.

reaction | equation | compartment | EC | gene rule | PMID
rxn05324_c0: Dodecanoyl-[acyl-carrier protein]:malonyl-CoA C-acyltransferase(decarboxylating, oxoacyl- and enoyl-reducing) | H+ + NADH + (2E)-Dodecenoyl-[acp] -> NAD + Dodecanoyl-ACP | cytosol | 2.3.1.86 | NZ_CP043808_1_105929_107392 or NZ_CP043808_1_2447651_2446158 or NZ_CP043808_1_2898761_2900296 | -
rxn05345_c0: dodecanoyl-[acyl-carrier-protein]:malonyl-[acyl-carrier-protein] C-acyltransferase (decarboxylating) | H+ + Dodecanoyl-ACP + Malonyl-acyl-carrierprotein- -> CO2 + 3-oxotetradecanoyl-acp + ACP | cytosol | 2.3.1.180 | NZ_CP043808_1_105929_107392 or NZ_CP043808_1_1947815_1948801 or NZ_CP043808_1_1949276_1950505 or NZ_CP043808_1_2447651_2446158 or NZ_CP043808_1_2898761_2900296 | -
rxn05342_c0: (3R)-3-Hydroxytetradecanoyl-[acyl-carrier-protein]:NADP+ oxidoreductase | NADP + HMA <-> H+ + NADPH + 3-oxotetradecanoyl-acp | cytosol | 2.3.1.86 | NZ_CP043808_1_105929_107392 or NZ_CP043808_1_1749293_1748589 or NZ_CP043808_1_2447651_2446158 or NZ_CP043808_1_2898761_2900296 | -
rxn05349_c0: acetyl-CoA:[acyl-carrier-protein] S-acetyltransferase | Acetyl-CoA + ACP <-> CoA + Acetyl-ACP | cytosol | 2.3.1.180 | NZ_CP043808_1_105929_107392 or NZ_CP043808_1_2447651_2446158 or NZ_CP043808_1_2898761_2900296 | -
rxn05347_c0: Acyl-[acyl-carrier-protein]:malonyl-[acyl-carrier-protein] C-acyltransferase (decarboxylating) | H+ + Malonyl-acyl-carrierprotein- + Acetyl-ACP -> CO2 + Acetoacetyl-ACP + ACP | cytosol | 2.3.1.180 | NZ_CP043808_1_105929_107392 or NZ_CP043808_1_1947815_1948801 or NZ_CP043808_1_1949276_1950505 or NZ_CP043808_1_2447651_2446158 or NZ_CP043808_1_2898761_2900296 | -
rxn05339_c0: (3R)-3-Hydroxybutanoyl-[acyl-carrier protein]:NADP+ oxidoreductase | NADP + (R)-3-Hydroxybutanoyl-[acyl-carrier protein] <-> H+ + NADPH + Acetoacetyl-ACP | cytosol | 2.3.1.86 | NZ_CP043808_1_105929_107392 or NZ_CP043808_1_1749293_1748589 or NZ_CP043808_1_2447651_2446158 or NZ_CP043808_1_2898761_2900296 | -
rxn05329_c0: (3R)-3-Hydroxybutanoyl-[acyl-carrier-protein] hydro-lyase | (R)-3-Hydroxybutanoyl-[acyl-carrier protein] -> H2O + But-2-enoyl-[acyl-carrier protein] | cytosol | 4.2.1.59, 4.2.1.58, 4.2.1.60, 4.2.1.61 | - | -
rxn05322_c0: Butyryl-[acyl-carrier protein]:malonyl-CoA C-acyltransferase(decarboxylating, oxoacyl- and enoyl-reducing) | H+ + NADH + But-2-enoyl-[acyl-carrier protein] -> NAD + Butyryl-ACP | cytosol | 2.3.1.86 | NZ_CP043808_1_105929_107392 or NZ_CP043808_1_2447651_2446158 or NZ_CP043808_1_2898761_2900296 | -
rxn05346_c0: butyryl-[acyl-carrier protein]:malonyl-[acyl-carrier-protein] C-acyltransferase (decarboxylating) | H+ + Butyryl-ACP + Malonyl-acyl-carrierprotein- -> CO2 + 3-Oxohexanoyl-[acp] + ACP | cytosol | 2.3.1.180 | NZ_CP043808_1_105929_107392 or NZ_CP043808_1_1947815_1948801 or NZ_CP043808_1_1949276_1950505 or NZ_CP043808_1_2447651_2446158 or NZ_CP043808_1_2898761_2900296 | -
rxn05337_c0: (3R)-3-Hydroxyhexanoyl-[acyl-carrier-protein]:NADP+ oxidoreductase | NADP + D-3-Hydroxyhexanoyl-[acp] <-> H+ + NADPH + 3-Oxohexanoyl-[acp] | cytosol | 2.3.1.86 | NZ_CP043808_1_105929_107392 or NZ_CP043808_1_1749293_1748589 or NZ_CP043808_1_2447651_2446158 or NZ_CP043808_1_2898761_2900296 | -
rxn07981_c0: 3-hydroxyacyl-[acyl-carrier-protein] dehydratase (n-C4:0) | (R)-3-Hydroxyacyl-[acyl-carrier protein] <-> H2O + But-2-enoyl-[acyl-carrier protein] | cytosol | 4.2.1.59, 4.2.1.58, 4.2.1.60, 4.2.1.61 | - | -
rxn05330_c0: (3R)-3-Hydroxybutanoyl-[acyl-carrier-protein] hydro-lyase | D-3-Hydroxyhexanoyl-[acp] <-> H2O + (2E)-Hexenoyl-[acp] | cytosol | 2.3.1.86 | NZ_CP043808_1_105929_107392 or NZ_CP043808_1_2447651_2446158 or NZ_CP043808_1_2898761_2900296 | -
rxn05326_c0: Hexanoyl-[acyl-carrier protein]:malonyl-CoA C-acyltransferase(decarboxylating, oxoacyl- and enoyl-reducing) | H+ + NADH + (2E)-Hexenoyl-[acp] -> NAD + Hexanoyl-ACP | cytosol | 2.3.1.86 | NZ_CP043808_1_105929_107392 or NZ_CP043808_1_2447651_2446158 or NZ_CP043808_1_2898761_2900296 | -
rxn05350_c0: hexanoyl-[acyl-carrier protein]:malonyl-[acyl-carrier-protein] C-acyltransferase (decarboxylating) | H+ + Hexanoyl-ACP + Malonyl-acyl-carrierprotein- -> CO2 + 3-oxooctanoyl-acp + ACP | cytosol | 2.3.1.180 | NZ_CP043808_1_105929_107392 or NZ_CP043808_1_1947815_1948801 or NZ_CP043808_1_1949276_1950505 or NZ_CP043808_1_2447651_2446158 or NZ_CP043808_1_2898761_2900296 | -
rxn05341_c0: (3R)-3-Hydroxyoctanoyl-[acyl-carrier-protein]:NADP+ oxidoreductase | NADP + (R)-3-Hydroxyoctanoyl-[acyl-carrier protein] <-> H+ + NADPH + 3-oxooctanoyl-acp | cytosol | 2.3.1.86 | NZ_CP043808_1_105929_107392 or NZ_CP043808_1_1749293_1748589 or NZ_CP043808_1_2447651_2446158 or NZ_CP043808_1_2898761_2900296 | -
rxn05332_c0: (3R)-3-Hydroxypalmitoyl-[acyl-carrier-protein] hydro-lyase | R-3-hydroxypalmitoyl-acyl-carrierprotein- <-> H2O + (2E)-Hexadecenoyl-[acp] | cytosol | 2.3.1.86 | NZ_CP043808_1_105929_107392 or NZ_CP043808_1_2447651_2446158 or NZ_CP043808_1_2898761_2900296 | -
rxn05328_c0: Hexadecanoyl-[acyl-carrier protein]:malonyl-CoA C-acyltransferase(decarboxylating, oxoacyl- and enoyl-reducing) | H+ + NADH + (2E)-Hexadecenoyl-[acp] -> NAD + hexadecanoyl-acp | cytosol | 2.3.1.86 | NZ_CP043808_1_105929_107392 or NZ_CP043808_1_2447651_2446158 or NZ_CP043808_1_2898761_2900296 | -
rxn08392_c0: trans hexadecenoyl-[acp] reductase | H+ + NADH + (2E)-Hexadecenoyl-[acp] -> NAD + Palmitoyl-ACP | cytosol | 1.3.1.9 | - | -
rxn08001_c0: 3-oxoacyl-[acyl-carrier-protein] synthase (n-C18:0) | H+ + Malonyl-acyl-carrierprotein- + Palmitoyl-ACP -> CO2 + ACP + 3-Oxooctadecanoyl-[acyl-carrier protein] | cytosol | 2.3.1.179, 2.3.1.41 | NZ_CP043808_1_1949276_1950505 | -
rxn07992_c0: 3-oxoacyl-[acyl-carrier-protein] reductase (n-C18:0) | H+ + NADPH + 3-Oxooctadecanoyl-[acyl-carrier protein] <-> NADP + R-3-Hydroxyoctadecanoyl-acyl-carrierprotein- | cytosol | 1.1.1.100 | NZ_CP043808_1_1749293_1748589 | -
rxn07979_c0: 3-hydroxyacyl-[acyl-carrier-protein] dehydratase (n-C18:0) | R-3-Hydroxyoctadecanoyl-acyl-carrierprotein- -> H2O + trans-octadec-2-enoyl-[acyl-carrier protein] | cytosol | 4.2.1.59, 4.2.1.58, 4.2.1.60, 4.2.1.61 | - | -
rxn05334_c0: (3R)-3-Hydroxybutanoyl-[acyl-carrier-protein] hydro-lyase | (R)-3-Hydroxyoctanoyl-[acyl-carrier protein] -> H2O + (2E)-Octenoyl-[acp] | cytosol | 2.3.1.86 | NZ_CP043808_1_105929_107392 or NZ_CP043808_1_2447651_2446158 or NZ_CP043808_1_2898761_2900296 | -
rxn05325_c0: Octanoyl-[acyl-carrier protein]:malonyl-CoA C-acyltransferase(decarboxylating, oxoacyl- and enoyl-reducing) | H+ + NADH + (2E)-Octenoyl-[acp] -> NAD + Octanoyl-ACP | cytosol | 2.3.1.86 | NZ_CP043808_1_105929_107392 or NZ_CP043808_1_2447651_2446158 or NZ_CP043808_1_2898761_2900296 | -
rxn05343_c0: Octanoyl-[acyl-carrier protein]:malonyl-[acyl-carrier-protein] C-acyltransferase (decarboxylating) | H+ + Octanoyl-ACP + Malonyl-acyl-carrierprotein- -> CO2 + 3-oxodecanoyl-acp + ACP | cytosol | 2.3.1.180 | NZ_CP043808_1_105929_107392 or NZ_CP043808_1_1947815_1948801 or NZ_CP043808_1_1949276_1950505 or NZ_CP043808_1_2447651_2446158 or NZ_CP043808_1_2898761_2900296 | -
rxn05338_c0: (3R)-3-Hydroxydecanoyl-[acyl-carrier-protein]:NADP+ oxidoreductase | H+ + NADPH + 3-oxodecanoyl-acp -> NADP + (R)-3-Hydroxydecanoyl-[acyl-carrier protein] | cytosol | 2.3.1.86 | NZ_CP043808_1_105929_107392 or NZ_CP043808_1_1749293_1748589 or NZ_CP043808_1_2447651_2446158 or NZ_CP043808_1_2898761_2900296 | -
rxn05333_c0: (3R)-3-Hydroxybutanoyl-[acyl-carrier-protein] hydro-lyase | (R)-3-Hydroxydecanoyl-[acyl-carrier protein] <-> H2O + (2E)-Decenoyl-[acp] | cytosol | 2.3.1.86 | NZ_CP043808_1_105929_107392 or NZ_CP043808_1_2447651_2446158 or NZ_CP043808_1_2898761_2900296 | -
rxn05327_c0: Decanoyl-[acyl-carrier protein]:malonyl-CoA C-acyltransferase(decarboxylating, oxoacyl- and enoyl-reducing) | H+ + NADH + (2E)-Decenoyl-[acp] -> NAD + Decanoyl-ACP | cytosol | 2.3.1.86 | NZ_CP043808_1_105929_107392 or NZ_CP043808_1_2447651_2446158 or NZ_CP043808_1_2898761_2900296 | -
rxn05348_c0: Decanoyl-[acyl-carrier protein]:malonyl-[acyl-carrier-protein] C-acyltransferase (decarboxylating) | H+ + Decanoyl-ACP + Malonyl-acyl-carrierprotein- -> CO2 + 3-oxododecanoyl-acp + ACP | cytosol | 2.3.1.180 | NZ_CP043808_1_105929_107392 or NZ_CP043808_1_1947815_1948801 or NZ_CP043808_1_1949276_1950505 or NZ_CP043808_1_2447651_2446158 or NZ_CP043808_1_2898761_2900296 | -
rxn05340_c0: (3R)-3-Hydroxydodecanoyl-[acyl-carrier-protein]:NADP+ oxidoreductase | NADP + D-3-Hydroxydodecanoyl-[acp] <-> H+ + NADPH + 3-oxododecanoyl-acp | cytosol | 2.3.1.86 | NZ_CP043808_1_105929_107392 or NZ_CP043808_1_1749293_1748589 or NZ_CP043808_1_2447651_2446158 or NZ_CP043808_1_2898761_2900296 | -
rxn05335_c0: (3R)-3-Hydroxypalmitoyl-[acyl-carrier-protein] hydro-lyase | HMA <-> H2O + (2E)-Tetradecenoyl-[acp] | cytosol | 2.3.1.86 | NZ_CP043808_1_105929_107392 or NZ_CP043808_1_2447651_2446158 or NZ_CP043808_1_2898761_2900296 | -
rxn05323_c0: Tetradecanoyl-[acyl-carrier protein]:malonyl-CoA C-acyltransferase(decarboxylating, oxoacyl- and enoyl-reducing) | H+ + NADH + (2E)-Tetradecenoyl-[acp] -> NAD + Myristoyl-ACP | cytosol | 2.3.1.86 | NZ_CP043808_1_105929_107392 or NZ_CP043808_1_2447651_2446158 or NZ_CP043808_1_2898761_2900296 | -
rxn05344_c0: Tetradecanoyl-[acyl-carrier protein]:malonyl-[acyl-carrier-protein] C-acyltransferase (decarboxylating) | H+ + Myristoyl-ACP + Malonyl-acyl-carrierprotein- -> CO2 + 3-oxohexadecanoyl-acp + ACP | cytosol | 2.3.1.180 | NZ_CP043808_1_105929_107392 or NZ_CP043808_1_1947815_1948801 or NZ_CP043808_1_1949276_1950505 or NZ_CP043808_1_2447651_2446158 or NZ_CP043808_1_2898761_2900296 | -
rxn05336_c0: (3R)-3-Hydroxypalmitoyl-[acyl-carrier-protein]:NADP+ oxidoreductase | NADP + R-3-hydroxypalmitoyl-acyl-carrierprotein- <-> H+ + NADPH + 3-oxohexadecanoyl-acp | cytosol | 2.3.1.86 | NZ_CP043808_1_105929_107392 or NZ_CP043808_1_1749293_1748589 or NZ_CP043808_1_2447651_2446158 or NZ_CP043808_1_2898761_2900296 | -
rxn05994_c0: acyl-[acyl-carrier-protein]:NAD+ oxidoreductase | H+ + NADH + trans-2,3-Dehydroacyl-[acyl-carrier protein] -> NAD + Acyl-[acyl-carrier protein] | cytosol | 1.3.1.9 | - | -
rxn06698_c0: (3R)-3-Hydroxypalmitoyl-[acyl-carrier protein] hydro-lyase | R-3-hydroxypalmitoyl-acyl-carrierprotein- <-> H2O + 2-Hexadecenoyl-[acyl-carrier protein] | cytosol | 4.2.1.59, 4.2.1.58, 4.2.1.60, 4.2.1.61 | - | -
rxn07579_c0: rxn07579 | H+ + NADH + (2E)-Octadecenoyl-[acp] -> NAD + Stearoyl-[acyl-carrier protein] | cytosol | 1.3.1.9 | - | -
rxn07997_c0: 3-oxoacyl-[acyl-carrier-protein] synthase (n-C12:1) | H+ + Malonyl-acyl-carrierprotein- + cis-dec-3-enoyl-[acyl-carrier protein] -> CO2 + ACP + 3-oxo-cis-dodec-5-enoyl-[acyl-carrier protein] | cytosol | 2.3.1.179, 2.3.1.41 | NZ_CP043808_1_1949276_1950505 | -
rxn07987_c0: 3-oxoacyl-[acyl-carrier-protein] reductase (n-C12:1) | H+ + NADPH + 3-oxo-cis-dodec-5-enoyl-[acyl-carrier protein] <-> NADP + (R)-3-hydroxy-cis-dodec-5-enoyl-[acyl-carrier protein] | cytosol | 1.1.1.100 | NZ_CP043808_1_1749293_1748589 | -
rxn07976_c0: 3-hydroxyacyl-[acyl-carrier-protein] dehydratase (n-C12:1) | (R)-3-hydroxy-cis-dodec-5-enoyl-[acyl-carrier protein] -> H2O + trans-3-cis-5-dodecenoyl-[acyl-carrier protein] | cytosol | 4.2.1.59, 4.2.1.58, 4.2.1.60, 4.2.1.61 | - | -
rxn08386_c0: enoyl-[acyl-carrier-protein] reductase (NADH) (n-C12:1) | H+ + NADH + trans-3-cis-5-dodecenoyl-[acyl-carrier protein] <-> NAD + cis-dodec-5-enoyl-[acyl-carrier protein] | cytosol | 1.3.1.9 | - | -
rxn07998_c0: 3-oxoacyl-[acyl-carrier-protein] synthase (n-C14:1) | H+ + Malonyl-acyl-carrierprotein- + cis-dodec-5-enoyl-[acyl-carrier protein] -> CO2 + ACP + 3-oxo-cis-myristol-7-eoyl-[acyl-carrier protein] | cytosol | 2.3.1.179, 2.3.1.41 | NZ_CP043808_1_1949276_1950505 | -
rxn07989_c0: 3-oxoacyl-[acyl-carrier-protein] reductase (n-C14:1) | H+ + NADPH + 3-oxo-cis-myristol-7-eoyl-[acyl-carrier protein] <-> NADP + (R)-3-hydroxy-cis-myristol-7-eoyl-[acyl-carrier protein] | cytosol | 1.1.1.100 | NZ_CP043808_1_1749293_1748589 | -
rxn07977_c0: 3-hydroxyacyl-[acyl-carrier-protein] dehydratase (n-C14:1) | (R)-3-hydroxy-cis-myristol-7-eoyl-[acyl-carrier protein] -> H2O + trans-3-cis-7-myristoleoyl-[acyl-carrier protein] | cytosol | 4.2.1.59, 4.2.1.58, 4.2.1.60, 4.2.1.61 | - | -
rxn08390_c0: enoyl-[acyl-carrier-protein] reductase (NADH) (n-C14:1) | H+ + NADH + trans-3-cis-7-myristoleoyl-[acyl-carrier protein] <-> NAD + Tetradecenoyl-ACP | cytosol | 1.3.1.9 | - | -
rxn08000_c0: 3-oxoacyl-[acyl-carrier-protein] synthase (n-C16:1) | H+ + Malonyl-acyl-carrierprotein- + Tetradecenoyl-ACP -> CO2 + ACP + 3-oxo-cis-palm-9-eoyl-[acyl-carrier protein] | cytosol | 2.3.1.179, 2.3.1.41 | NZ_CP043808_1_1949276_1950505 | -
rxn07991_c0: 3-oxoacyl-[acyl-carrier-protein] reductase (n-C16:1) | H+ + NADPH + 3-oxo-cis-palm-9-eoyl-[acyl-carrier protein] <-> NADP + (R)-3-hydroxy-cis-palm-9-eoyl-[acyl-carrier protein] | cytosol | 1.1.1.100 | NZ_CP043808_1_1749293_1748589 | -
rxn07978_c0: 3-hydroxyacyl-[acyl-carrier-protein] dehydratase (n-C16:1) | (R)-3-hydroxy-cis-palm-9-eoyl-[acyl-carrier protein] -> H2O + trans-3-cis-9-palmitoleoyl-[acyl-carrier protein] | cytosol | 4.2.1.59, 4.2.1.58, 4.2.1.60, 4.2.1.61 | - | -
rxn08394_c0: enoyl-[acyl-carrier-protein] reductase (NADH) (n-C16:1) | H+ + NADH + trans-3-cis-9-palmitoleoyl-[acyl-carrier protein] <-> NAD + Hexadecenoyl-ACP | cytosol | 1.3.1.9 | - | -
rxn08002_c0: 3-oxoacyl-[acyl-carrier-protein] synthase (n-C18:1) | H+ + Malonyl-acyl-carrierprotein- + Hexadecenoyl-ACP -> CO2 + ACP + 3-oxo-cis-vacc-11-enoyl-[acyl-carrier protein] | cytosol | 2.3.1.179, 2.3.1.41 | NZ_CP043808_1_1949276_1950505 | -
rxn07993_c0: 3-oxoacyl-[acyl-carrier-protein] reductase (n-C18:1) | H+ + NADPH + 3-oxo-cis-vacc-11-enoyl-[acyl-carrier protein] <-> NADP + (R)-3-hydroxy-cis-vacc-11-enoyl-[acyl-carrier protein] | cytosol | 1.1.1.100 | NZ_CP043808_1_1749293_1748589 | -
rxn07980_c0: 3-hydroxyacyl-[acyl-carrier-protein] dehydratase (n-C18:1) | (R)-3-hydroxy-cis-vacc-11-enoyl-[acyl-carrier protein] -> H2O + trans-3-cis-11-vacceoyl-[acyl-carrier protein] | cytosol | 4.2.1.59, 4.2.1.58, 4.2.1.60, 4.2.1.61 | - | -
rxn08398_c0: enoyl-[acyl-carrier-protein] reductase (NADH) (n-C18:1) | H+ + NADH + trans-3-cis-11-vacceoyl-[acyl-carrier protein] <-> NAD + Octadecenoyl-ACP | cytosol | 1.3.1.9 | - | -
rxn08766_c0: beta-ketoacyl-ACP synthase (2) | H+ + Acetyl-CoA + Malonyl-acyl-carrierprotein- -> CO2 + CoA + Acetoacetyl-ACP | cytosol | 2.3.1.180 | NZ_CP043808_1_1947815_1948801 | -
rxn13667_c0: b-ketoacyl synthetase (Iso-C14:0) | 12 H+ + 8 NADPH + 4 Malonyl-acyl-carrierprotein- + Iso-C6:0 ACP -> 4 H2O + 4 CO2 + 8 NADP + 4 ACP + Iso-C14:0 ACP | cytosol | 2.3.1.179, 2.3.1.41 | NZ_CP043808_1_1949276_1950505 | -
rxn13668_c0: b-ketoacyl synthetase (Iso-C15:0) | 12 H+ + 8 NADPH + 4 Malonyl-acyl-carrierprotein- + Iso-C7:0 ACP -> 4 H2O + 4 CO2 + 8 NADP + 4 ACP + iso-C15:0 ACP | cytosol | 2.3.1.179, 2.3.1.41 | NZ_CP043808_1_1949276_1950505 | -
rxn13669_c0: b-ketoacyl synthetase (C15:0) | 15 H+ + 10 NADPH + 5 Malonyl-acyl-carrierprotein- + Fatty Acid (n-C5:0 ACP) -> 5 H2O + 5 CO2 + 10 NADP + 5 ACP + pentadecanoyl-ACP (n-C15:0ACP) | cytosol | 2.3.1.179, 2.3.1.41 | NZ_CP043808_1_1949276_1950505 | -
rxn13671_c0: b-ketoacyl synthetase (Iso-C16:0) | 15 H+ + 10 NADPH + 5 Malonyl-acyl-carrierprotein- + Iso-C6:0 ACP -> 5 H2O + 5 CO2 + 10 NADP + 5 ACP + Iso-C16:0 ACP | cytosol | 2.3.1.179, 2.3.1.41 | NZ_CP043808_1_1949276_1950505 | -
rxn13673_c0: b-ketoacyl synthetase (C17:0) | 18 H+ + 12 NADPH + 6 Malonyl-acyl-carrierprotein- + Fatty Acid (n-C5:0 ACP) -> 6 H2O + 6 CO2 + 12 NADP + 6 ACP + heptadecanoyl-ACP (n-C17:0ACP) | cytosol | 2.3.1.179, 2.3.1.41 | NZ_CP043808_1_1949276_1950505 | -
rxn27984_c0: MALONYL-ACPDECARBOX-RXN | H+ + Malonyl-acyl-carrierprotein- -> CO2 + Acetyl-ACP | cytosol | 2.3.1.179, 2.3.1.41 | NZ_CP043808_1_1949276_1950505 | -

Genes: NZ_CP043808_1_105929_107392, NZ_CP043808_1_2447651_2446158, NZ_CP043808_1_2898761_2900296, NZ_CP043808_1_1749293_1748589, NZ_CP043808_1_1947815_1948801, NZ_CP043808_1_1949276_1950505